Exchange and demand reactions in an organism or community that the file does not name
Subsystem of SRR9274600.asm1 (Gibbons-Lab/2021_microbiome_course_data), a genome-scale metabolic model of an organism or community that the file does not name. It holds 279 reactions.

Boundary reactions, cytosol, leaves the system: P-Cresol; 4-Hydroxy-benzyl alcohol; S-Adenosyl-4-methylthio-2-oxobutanoate; Lipoate (protein bound); Siroheme.

Boundary reactions, extracellular space, both ways: (S)-Propane-1,2-diol; 2,5-diketo-D-gluconate; 2-Dehydro-D-gluconate; N 2 methyl 3 5 dinitrophenyl 4 methyl 3 5 dinitroaniline; 2 methyl butanoic acid; 2 methylpropanoic acid; 2-Phosphoglycolate; N N bis 3 5 dinitrotolyl amine; 3 AMP; 3 CMP; Guanosine 3 phosphate; 3-Methylbutanoic acid; 3 methylbutanoic acid; 3 UMP; 4-Amino-5-hydroxymethyl-2-methylpyrimidine; 4-Hydroxybenzaldehyde; 4-Hydroxybenzoate; 4-Hydroxyphenylacetate; Trans 4 Hydroxy L proline; 4 Oxopentanoate; 5-Dehydro-D-gluconate; 5'-deoxyribose; 5-Methylthio-D-ribose; L-alanine-D-glutamate; L-alanine-L-glutamate; Alpha L Arabinan; L-Cysteate; 3 hydroxyheptanoic acid; 3 Hydroxy 7 phenylheptanoic acid; 3 Hydroxy 6 phenylhexanoic acid; 3 Hydroxy 8 phenyloctanoic acid; 3 Hydroxy 5 phenylpentanoic acic; 4-aminobenzoate-glutamate; Acetate; Acetaldehyde; N-Acetyl-D-glucosamine; R Acetoin; Acetamide; Adenine; Ala L asp L; Ala L glu L; Ala-L-Thr-L; D-Alanine; L-Alanine; Ala-Gln; Ala-His; Ala-Leu; L-alanylglycine; N-Acetyl-D-glucosamine(anhydrous)N-Acetylmuramic acid; L-Arabinose; Alpha-L-Arabinan (3 subunits); L-Arginine; L-Asparagine; Arsenate; L-Aspartate; Biotin; Butyrate (n-C4:0); Benzoate; Calcium; L-Carnosine; Cellobiose; Cys Gly; Choline; Choline sulfate; Citrate; Chloride; Carboxymycobactin T (R=8 carbon, final carbon is carboxyl group); CO2; Carbon monoxide; Coenzyme A; Co2+; L-Carnitine; Copper; Hydrogen cyanide; L-Cysteine; 2,3-dihydroxybenzoate; DAMP; Decanoate (n-C10:0); DCMP; DGMP; DIMP C10H12N4O7P; Dimmer of D mannuronate; Deoxyribose; DTMP; DUMP; 1-deoxy-D-xylulose; Enterochelin; Ethanol; Formaldehyde; Fe2+; Iron (Fe3+); Fe(III)dicitrate; 2-3-dihydroxybenzoylserine trimer-Fe-III; Ferrypyoverdine P putida KT2440 specific; Fe-enterobactin; Folate; Formate; D-Fructose; L-Fucose; Fumarate; Sn-Glycero-3-phosphocholine; Glycerophosphoglycerol; Glycerophosphoserine; Beta D-Galactose; D-Galactose; D-Galactarate; D-Galactonate; D Galactarate; Galactomannan(n=4 repeat units mannose, alpha-1,4 man); Galactomannan(n=6 repeat units mannose, alpha-1,4 man); Galactitol; D-Galacturonate; Glycolaldehyde; D-Glucose; Glucomannan (n=4 repeat units, glc beta-1,4 man); Glucomannan (n=6 repeat units, glc beta-1,4 man); D-Gluconate; D-Glucuronate; L-Glutamine; L-Glutamate; Beta-1,3/1,4-glucan (Barley, n=4, Glc beta1->3,4 Glc); Beta-1,3/1,4-glucan (Barley, n=6, Glc beta1->3,4 Glc); Gly asn L; Gly asp L; Gly-Cys; Glycine; Gly-Gln; Gly glu L; Gly-Leu; Gly-Met; Gly-Phe; Gly pro L C7H12N2O3; Gly-Tyr; D-Glyceraldehyde; Glycine betaine; Glycerol 2-phosphate; Glycerol 3-phosphate; Glycerol; Glycolate; Glycine-glycine-glutamine tripeptide; Oxidized glutathione; Reduced glutathione; Guanine; Hydrogen; Hydrogen peroxide; H2O; Hydrogen sulfide; H+; Hydroxylamine; Bicarbonate.

Boundary reactions, extracellular space, both ways: L-Histidine; Heptanoate; Hexanoate (n-C6:0); Hypoxanthine; Isobutyrate; Isobutanol; L-Isoleucine; Indole; Myo-Inositol; Iron bound extracellular staphyloferrin A; Iron bound extracellular staphyloferrin B; Potassium; D-Lactate; L-Lactate; Lactose; L-Leucine; Lipoate; Laminaribiose; L-Lysine; Lysine-glutamine-glycine tripeptide; L-Lyxose; M-Xylene; D-Malate; L-Malate; Maltose; Maltohexaose; D-Mannose; Mannotetraose; Methanol; Met L ala L C8H16N2O3S; D-Methionine; L-Methionine; 1-O-methyl-Beta-D-glucuronate; L methionine R oxide; L Methionine S oxide; Magnesium; Manganese; Molybdate; Methanesulfonate; Nitrogen; Ammonium; Nitrite; Nitrate; Nitric oxide; O2; Octadecenoate (n-C18:1); Octanoate (n-C8:0); Ornithine; Oxalate; P-methyltoluene; Phenylacetaldehyde; Phenethylamine; L-Phenylalanine; 7 Phenylheptanoic acid; 6 Phenylhexanoic acid; Protoheme; 8 Phenyloctanoic acid; 5 phenylvaleric acid; Phosphate; Pimelate; (R)-Pantothenate; Propionate (n-C3:0); Propanoyl phosphate; Diphosphate; 1-Propanol; L-Proline; L-Prolinylglycine; O-Phospho-L-serine; Pentanoate; Putrescine; Pyoverdine P putida specific; Pyruvate; Alpha-D-Ribose 5-phosphate; Raffinose; D-Ribose; Riboflavin C17H20N4O6; L-Rhamnose; Sulfur; Salicylate; Salmochelin-S4; Salmochelin-S4-Fe-III; D-Sorbitol; Selenate; D-Serine; L-Serine; Serine-glutamine-glycine tripeptide; Siroheme; Selenite; Sulfite; Sulfate; Spermidine; Staphyloferrin A; Staphyloferrin B; Succinate; Sucrose; D-tartrate; Taurine; Thiocyanate; Thiamin; L-Threonine; L-Threonine O-3-phosphate; Thymine; Trimmer of D mannuronate; 2 4 6 Trinitrotoluene; Toluene; Trehalose; L-Tryptophan; Thiosulfate; L-Tyrosine; Undecaprenyl diphosphate; Undecaprenyl phosphate; UDPglucose; Uracil; Urate; Urea; L-Valine; Xanthine; Xanthosine 5'-phosphate; Xylotriose; D-Xylose; Xylan (4 backbone units, 1 glcur side chain); Xylan (8 backbone units, 2 glcur side chain); Xylobiose; Zinc.